Reactions with no subsystem in Anaeromyxobacter sp. (strain K) (part 5 of 5)
Subsystem of Path2Models BMID000000141492, a genome-scale metabolic model of Anaeromyxobacter sp. (strain K). It holds 730 reactions and 603 genes.

584. MNXR37999_i, EC 2.7.7.56
   ribonucleoside diphosphate + a tRNA precursor with a 5' extension <=> a tRNA precursor with a 5' extension and a short 3' extension + phosphate  (intracellular)
   Genes: MetaCyc_GHB0_3494_MONOMER

585. MNXR24306_i, EC 3.1.26.12
   a polycistronic tRNA precursor <=> a polycistronic tRNA precursor + a tRNA precursor with a 5' extension and a long 3' trailer  (intracellular)
   Genes: MetaCyc_GHB0_3691_MONOMER

586. MNXR37944_i, EC 3.1.13.1
   a tRNA precursor with a 5' extension and a long 3' trailer <=> a tRNA precursor with a 5' extension + a nucleoside monophosphate  (intracellular)
   Genes: MetaCyc_GHB0_1449_MONOMER

587. MNXR38004_i, EC 3.1.13.1
   a nucleoside monophosphate <=> mutated tRNA  (intracellular)
   Genes: MetaCyc_GHB0_1449_MONOMER

588. 5'-ribonucleotide phosphohydrolase, EC 3.1.3.31, 3.1.3.5
   H2O + a nucleoside monophosphate <=> ribonucleoside + phosphate  (intracellular)
   Genes: MetaCyc_GHB0_806_MONOMER or MetaCyc_GHB0_2011_MONOMER
   KEGG R07297

589. MNXR61655_i, EC 3.1.26.4
   H2O + a RNA-DNA hybrid <=> DNA + a nucleoside monophosphate  (intracellular)
   Genes: MetaCyc_GHB0_766_MONOMER or MetaCyc_GHB0_1819_MONOMER or MetaCyc_GHB0_291_MONOMER

590. MNXR36914_i, EC 3.2.2.23
   DNA + 2,6-diamino-5-formamido-4-hydroxypyrimidine <=> a DNA containing ring-opened 7-methylguanine + H2O  (intracellular)
   Genes: MetaCyc_GHB0_4097_MONOMER

591. MNXR2015_i, EC 6.2.1.3
   diphosphate(3-) + AMP + linoleoyl-CoA(4-) <=> CoA + linoleate + ATP  (intracellular)
   Genes: MetaCyc_GHB0_1523_MONOMER

592. MNXR64141_i, EC 6.2.1.-
   diphosphate(3-) + AMP + a 3-methyl-branched 2,3,4-saturated fatty acyl-CoA <=> CoA + ATP + a 3-methyl-branched 2,3,4-saturated fatty acid  (intracellular)

593. MNXR22988_i, EC 6.2.1.3
   diphosphate(3-) + AMP + acyl-CoA <=> CoA + ATP + oleate  (intracellular)
   Genes: MetaCyc_GHB0_1523_MONOMER

594. MNXR22237_i, EC 3.1.1.1
   H2O + an all-trans-retinyl ester <=> oleate + all-trans-retinol  (intracellular)
   Genes: MetaCyc_GHB0_574_MONOMER

595. MNXR62631_i, EC 3.1.1.3
   H2O + a dietary all-trans-retinyl ester <=> oleate + all-trans-retinol  (intracellular)
   Genes: MetaCyc_GHB0_2527_MONOMER

596. MNXR2010_i, EC 6.2.1.3
   diphosphate(3-) + AMP + oleoyl-CoA(4-) <=> CoA + ATP + oleate  (intracellular)
   Genes: MetaCyc_GHB0_1523_MONOMER

597. MNXR63935_i, EC 2.5.1.75
   Dimethylallyl diphosphate + polynucleotide <=> diphosphate(3-) + a tRNA containing N6-dimethylallyladenosine  (intracellular)
   Genes: MetaCyc_GHB0_2386_MONOMER

598. MNXR55353_i, EC 6.2.1.3
   diphosphate(3-) + (Z)-15-tetracosenoyl-CoA + AMP <=> CoA + ATP + nervonate  (intracellular)
   Genes: MetaCyc_GHB0_1523_MONOMER

599. GTP:GTP guanylyltransferase, EC 2.7.7.65
   2 diphosphate(3-) + c-di-GMP(2-) <=> 2 GTP  (intracellular)
   Genes: MetaCyc_GHB0_141_MONOMER or MetaCyc_GHB0_299_MONOMER or MetaCyc_GHB0_460_MONOMER or MetaCyc_GHB0_2316_MONOMER or MetaCyc_GHB0_2837_MONOMER or MetaCyc_GHB0_4186_MONOMER
   KEGG R08057

600. MNXR2041_i, EC 6.2.1.2, 6.2.1.3
   diphosphate(3-) + AMP + octanoyl-CoA(4-) <=> CoA + ATP + octanoate  (intracellular)

601. MNXR63715_i, EC 2.5.1.39
   4-hydroxybenzoate + all-trans-Heptaprenyl diphosphate <=> diphosphate(3-) + 3-heptaprenyl-4-hydroxybenzoate  (intracellular)
   Genes: MetaCyc_GHB0_400_MONOMER

602. MNXR62071_i, EC 2.7.7.19
   ATP + messenger RNA <=> diphosphate(3-) + messenger RNA  (intracellular)
   Genes: MetaCyc_GHB0_292_MONOMER

603. RXN66-484
   pristanate + CoA + ATP <=> pristanoyl-CoA + diphosphate(3-) + AMP  (intracellular)

604. MNXR22341_i, EC 6.2.1.3
   diphosphate(3-) + AMP + 3-[(3aS,4S,7aS)-7a-methyl-1,5-dioxo-octahydro-1H-inden-4-yl]propanoyl-CoA <=> CoA + ATP + 9,17-dioxo-1,2,3,4,10,19-hexanorandrostan-5-oate  (intracellular)
   Genes: MetaCyc_GHB0_1523_MONOMER

605. MNXR20777_i, EC 6.5.1.4
   diphosphate(3-) + Cyclic-Phosphate-Terminated-RNAs + AMP <=> 3-Prime-Phosphate-Terminated-RNAs + ATP  (intracellular)
   Genes: MetaCyc_GHB0_2204_MONOMER

606. MNXR56197_i, EC 2.5.1.39
   H(+) + diphosphate(3-) + 3-decaprenyl-4-hydroxybenzoate <=> 4-hydroxybenzoate + all-trans-decaprenyl diphosphate  (intracellular)
   Genes: MetaCyc_GHB0_400_MONOMER

607. MNXR21421_i, EC 2.5.1.39
   4-hydroxybenzoate + a polyisoprenyl diphosphate <=> diphosphate(3-) + a 4-hydroxy-3-polyprenylbenzoate  (intracellular)
   Genes: MetaCyc_GHB0_400_MONOMER

608. MNXR63932_i, EC 2.7.7.41
   H(+) + a 1,2-diacylglycerol-3-phosphate + CTP(3-) <=> diphosphate(3-) + a CDP-2,3,4-saturated-diacylglycerol  (intracellular)
   Genes: MetaCyc_GHB0_3702_MONOMER

609. MNXR62670_i, EC 6.2.1.3
   2 H(+) + 3-oxocholest-4-en-26-oate + CoA + ATP <=> diphosphate(3-) + AMP + 3-oxocholest-4-en-26-oyl-CoA  (intracellular)
   Genes: MetaCyc_GHB0_1523_MONOMER

610. MNXR24870_i, EC 2.7.7.59
   diphosphate(3-) + a uridylylated PII protein <=> a PII protein + UTP (3-)  (intracellular)
   Genes: MetaCyc_GHB0_2188_MONOMER

611. MNXR37935_i, EC 6.3.2.17
   a 5,10-methylene-tetrahydrofolate + ATP + L-glutamate <=> a 5,10-methylene-tetrahydrofolate + ADP + phosphate  (intracellular)
   Genes: MetaCyc_GHB0_2637_MONOMER

612. MNXR37110_i, EC 6.3.2.17
   ATP + an N10-formyl-tetrahydrofolate + L-glutamate <=> ADP + an N10-formyl-tetrahydrofolate + phosphate  (intracellular)
   Genes: MetaCyc_GHB0_2637_MONOMER

613. MNXR22733_i, EC 3.5.4.9
   5,10-methenyl-tetrahydropteroyl-[γ-Glu](n) + H2O <=> an N10-formyl-tetrahydrofolate  (intracellular)
   Genes: MetaCyc_GHB0_2650_MONOMER

614. MNXR37108_i, EC 6.3.2.17
   a tetrahydrofolate-glutamate + ATP + L-glutamate <=> a tetrahydrofolate-glutamate + ADP + phosphate  (intracellular)
   Genes: MetaCyc_GHB0_2637_MONOMER

615. MNXR63113_i, EC 2.3.1.16
   CoA + 3-oxodecanoyl-CoA <=> acetyl-CoA(4-) + octanoyl-CoA(4-)  (intracellular)

616. MNXR21332_i, EC 2.3.1.16
   CoA + 4-hydroxybenzoyl-acetyl-CoA <=> acetyl-CoA(4-) + 4-hydroxybenzoyl-CoA(4-)  (intracellular)
   Genes: MetaCyc_GHB0_438_MONOMER

617. MNXR61853_i, EC 2.3.1.169
   CoA + a [methyl-Co(III) corrinoid Fe-S protein] + carbon monoxide <=> acetyl-CoA(4-) + a [Co(I) corrinoid Fe-S protein]  (intracellular)

618. MNXR20546_i, EC 2.1.1.258
   5-methyltetrahydrofolate(2-) + a [Co(I) corrinoid Fe-S protein] <=> (6S)-5,6,7,8-tetrahydrofolate + a [methyl-Co(III) corrinoid Fe-S protein]  (intracellular)

619. MNXR62026_i, EC 2.1.2.9
   (6S)-5,6,7,8-tetrahydrofolate + N-formylmethionyl-tRNA(fMet) <=> 10-formyltetrahydrofolate(2-) + L-methionyl-tRNA(fMet)  (intracellular)
   Genes: MetaCyc_GHB0_4139_MONOMER

620. MNXR62627_i, EC 2.3.1.16
   CoA + 3-oxohexanoyl-CoA <=> acetyl-CoA(4-) + butanoyl-CoA  (intracellular)

621. MNXR22325_i, EC 2.3.1.16
   CoA + 3,22-dioxochol-4-en-24-oyl-CoA <=> acetyl-CoA(4-) + 3-oxo-23,24-bisnorchol-4-en-22-oyl-CoA  (intracellular)
   Genes: MetaCyc_GHB0_438_MONOMER

622. MNXR22346_i, EC 3.1.2.-
   H2O + 3-[(3aS,4S,5R,7aS)-5-hydroxy-7a-methyl-1-oxo-octahydro-1H-inden-4-yl]-3-oxopropanoyl-CoA <=> H(+) + 3-[(3aS,4S,5R,7aS)-5-hydroxy-7a-methyl-1-oxo-octahydro-1H-indene-4-carboxylate + acetyl-CoA(4-)  (intracellular)

623. MNXR63875_i, EC 6.4.1.2
   a biotinylated [BCCP dimer] + malonyl-CoA <=> a carboxylated-biotinylated [BCCP dimer] + acetyl-CoA(4-)  (intracellular)
   Genes: MetaCyc_GHB0_2384_MONOMER

624. MNXR63950_i, EC 2.3.1.16, 2.3.1.n11
   CoA + 3-oxo-5,6-dehydrosuberyl-CoA <=> acetyl-CoA(4-) + 2,3-dehydroadipyl-CoA  (intracellular)
   Genes: MetaCyc_GHB0_390_MONOMER

625. MNXR63951_i, EC 4.2.1.17
   H2O + 2,3-dehydroadipyl-CoA <=> 3-hydroxyadipyl-CoA  (intracellular)
   Genes: MetaCyc_GHB0_2030_MONOMER or MetaCyc_GHB0_2215_MONOMER or MetaCyc_GHB0_2237_MONOMER or MetaCyc_GHB0_3855_MONOMER

626. MNXR63213_i, EC 2.3.1.174
   CoA + 3-oxoadipyl-CoA(5-) <=> acetyl-CoA(4-) + succinyl-CoA  (intracellular)
   Genes: MetaCyc_GHB0_390_MONOMER

627. MNXR64187_i, EC 6.2.1.5
   ADP + phosphate + succinyl-CoA <=> CoA + succinate(2-) + ATP  (intracellular)
   Genes: MetaCyc_GHB0_2256_MONOMER or MetaCyc_GHB0_2257_MONOMER

628. MNXR64188_i, EC 6.2.1.4
   H(+) + CoA + succinate(2-) + GTP <=> GDP(2-) + phosphate + succinyl-CoA  (intracellular)
   Genes: MetaCyc_GHB0_2256_MONOMER

629. MNXR62033_i, EC 5.4.99.2
   (R)-methylmalonyl-CoA <=> succinyl-CoA  (intracellular)
   Genes: MetaCyc_GHB0_272_MONOMER or MetaCyc_GHB0_2048_MONOMER

630. MNXR63988_i, EC 1.17.4.-
   H2O + dGDP + an oxidized NrdH glutaredoxin-like protein <=> GDP(2-) + a reduced NrdH glutaredoxin-like protein  (intracellular)

631. MNXR62119_i, EC 1.17.4.-
   CDP + an oxidized NrdH glutaredoxin-like protein <=> H2O + dCDP + a reduced NrdH glutaredoxin-like protein  (intracellular)

632. MNXR63986_i, EC 1.17.4.-
   UDP + a reduced NrdH glutaredoxin-like protein <=> H2O + dUDP + an oxidized NrdH glutaredoxin-like protein  (intracellular)

633. MNXR63987_i, EC 1.17.4.-
   H2O + dADP + an oxidized NrdH glutaredoxin-like protein <=> ADP + a reduced NrdH glutaredoxin-like protein  (intracellular)

634. Itaconate:CoA ligase (GDP-forming), EC 6.2.1.4
   H(+) + CoA + itaconate(2-) + GTP <=> itaconyl-CoA(5-) + GDP(2-) + phosphate  (intracellular)
   Genes: MetaCyc_GHB0_2256_MONOMER
   KEGG R02405

635. MNXR55552_i, EC 2.7.6.5
   H(+) + guanosine 3',5'-bis(diphosphate) + AMP <=> ATP + GDP(2-)  (intracellular)
   Genes: MetaCyc_GHB0_1316_MONOMER

636. MNXR61585_i, EC 2.4.1.57
   H(+) + 1-phosphatidyl-myo-inositol 2-mannose + GDP(2-) <=> a 1-phosphatidyl-1D-myo-inositol + GDP-alpha-D-mannose  (intracellular)
   Genes: MetaCyc_GHB0_4337_MONOMER

637. Spermidine:putrescine 4-aminobutyltransferase (propane-1,3-diamine-forming), EC 2.5.1.44, 2.5.1.45
   putrescine + spermidine(3+) <=> sym-homospermidinium(3+) + propane-1,3-diamine  (intracellular)
   Genes: MetaCyc_GHB0_4313_MONOMER
   KEGG R01919

638. MNXR62024_i, EC 1.3.8.-
   H(+) + isobutyryl-CoA + FAD <=> H(+) + FADH2 + methylacrylyl-CoA  (intracellular)
   Genes: MetaCyc_GHB0_2216_MONOMER

639. MNXR62029_i, EC 4.2.1.17
   H2O + methylacrylyl-CoA <=> 3-hydroxy-2-methylpropanoyl-CoA(4-)  (intracellular)
   Genes: MetaCyc_GHB0_2030_MONOMER or MetaCyc_GHB0_2215_MONOMER or MetaCyc_GHB0_2237_MONOMER or MetaCyc_GHB0_3855_MONOMER

640. 3-Hydroxy-2-methylpropanoyl-CoA hydrolase, EC 3.1.2.4
   H(+) + CoA + 3-hydroxy-2-isobutyrate <=> 3-hydroxy-2-methylpropanoyl-CoA(4-) + H2O  (intracellular)
   Genes: MetaCyc_GHB0_2215_MONOMER
   KEGG R03352

641. MNXR61613_i, EC 2.7.3.9
   pyruvate + 3'-phospho-L-histidine <=> a [protein]-L-histidine + phosphoenolpyruvate  (intracellular)
   Genes: MetaCyc_GHB0_162_MONOMER

642. MNXR19579_i, EC 2.7.13.3
   H(+) + a protein N-phospho-L-histidine + ADP <=> ATP + a [protein]-L-histidine  (intracellular)
   Genes: MetaCyc_GHB0_25_MONOMER or MetaCyc_GHB0_269_MONOMER or MetaCyc_GHB0_310_MONOMER or MetaCyc_GHB0_375_MONOMER or MetaCyc_GHB0_570_MONOMER or MetaCyc_GHB0_1747_MONOMER or MetaCyc_GHB0_1793_MONOMER or MetaCyc_GHB0_1907_MONOMER or MetaCyc_GHB0_2104_MONOMER or MetaCyc_GHB0_2280_MONOMER or MetaCyc_GHB0_2333_MONOMER or MetaCyc_GHB0_2341_MONOMER or MetaCyc_GHB0_2562_MONOMER or MetaCyc_GHB0_4008_MONOMER or MetaCyc_GHB0_4130_MONOMER or MetaCyc_GHB0_4417_MONOMER or MetaCyc_GHB0_441_MONOMER or MetaCyc_GHB0_1180_MONOMER or MetaCyc_GHB0_1199_MONOMER or MetaCyc_GHB0_1683_MONOMER or MetaCyc_GHB0_1704_MONOMER or MetaCyc_GHB0_1807_MONOMER or MetaCyc_GHB0_2564_MONOMER or MetaCyc_GHB0_2942_MONOMER or MetaCyc_GHB0_3044_MONOMER or MetaCyc_GHB0_3071_MONOMER or MetaCyc_GHB0_3072_MONOMER or MetaCyc_GHB0_3468_MONOMER or MetaCyc_GHB0_3607_MONOMER or MetaCyc_GHB0_4183_MONOMER or MetaCyc_GHB0_4516_MONOMER

643. MNXR22557_i
   pyruvate + hydroxylamine <=> H2O + pyruvate oxime  (intracellular)

644. MNXR9881_i, EC 3.6.1.5
   2 H2O + CTP(3-) <=> H(+) + 2 H(+) + CMP + 2 phosphate  (intracellular)

645. RXN-14025
   UMP(2-) + H2O <=> uridine + phosphate  (intracellular)
   Genes: MetaCyc_GHB0_806_MONOMER or MetaCyc_GHB0_2011_MONOMER

646. MNXR10776_i, EC 3.1.1.13, 3.1.1.2, 3.1.1.3
   H(+) + butyrate + 1,2-dibutyrin <=> tributyrin + H2O  (intracellular)
   Genes: MetaCyc_GHB0_2527_MONOMER

647. MNXR22911_i, EC 4.2.1.119
   H2O + a trans-2-enoyl-CoA <=> a (3R)-3-hydroxyacyl-CoA  (intracellular)
   Genes: MetaCyc_GHB0_2030_MONOMER or MetaCyc_GHB0_2215_MONOMER or MetaCyc_GHB0_2237_MONOMER or MetaCyc_GHB0_3855_MONOMER

648. MNXR22956_i, EC 4.2.1.17
   a cis-2-enoyl-CoA + H2O <=> a (3R)-3-hydroxyacyl-CoA  (intracellular)
   Genes: MetaCyc_GHB0_2030_MONOMER or MetaCyc_GHB0_2215_MONOMER or MetaCyc_GHB0_2237_MONOMER or MetaCyc_GHB0_3855_MONOMER

649. MNXR20332_i, EC 5.3.3.8
   a cis-3-enoyl-CoA <=> a trans-2-enoyl-CoA  (intracellular)
   Genes: MetaCyc_GHB0_439_MONOMER

650. MNXR22800_i
   2 a biotinylated [BCCP monomer] <=> a biotinylated [BCCP dimer]  (intracellular)

651. MNXR62049_i, EC 1.9.6.1
   nitrite + ferricytochrome <=> nitrate + ferrocytochrome  (intracellular)
   Genes: MetaCyc_GHB0_1724_MONOMER or MetaCyc_GHB0_1726_MONOMER or MetaCyc_GHB0_1727_MONOMER

652. MNXR22505_i, EC 4.3.2.1
   L-canavanine + fumarate(2-) <=> canavaninosuccinate  (intracellular)
   Genes: MetaCyc_GHB0_4254_MONOMER

653. MNXR22275_i, EC 1.7.9.-
   H2O + 2 an oxidized pseudoazurin + dinitrogen oxide <=> 2 H(+) + a reduced pseudoazurin + 2 nitric oxide  (intracellular)
   Genes: MetaCyc_GHB0_3833_MONOMER

654. MNXR23192_i
   H(+) + HSO(3)(-) <=> HSO(3)(-)  (intracellular)

655. citrate hydroxymutase, EC 4.2.1.3
   isocitrate(3-) <=> citrate  (intracellular)
   Genes: AnaeK_1239 or AnaeK_3723
   KEGG R01324

656. 3-isopropylmalate dehydratase, EC 4.2.1.33
   (2S)-2-isopropylmalate(2-) <=> (2R,3S)-3-isopropylmalate(2-)  (intracellular)
   Genes: AnaeK_1898 or AnaeK_1899 or MetaCyc_GHB0_1918_MONOMER or MetaCyc_GHB0_1919_MONOMER
   KEGG R10170

657. MNXR24139_i, EC 3.2.2.23
   an AP(apurinic or apyrimidinic) site created by glycosylic bond cleavage <=> a damaged DNA (purine or pyrimidine)  (intracellular)
   Genes: MetaCyc_GHB0_4097_MONOMER

658. MNXR22021_i, EC 3.1.1.1
   H2O + salicyl-6-hydroxy-2-cyclohexene-on-oyl <=> H(+) + salicyl alcohol + 6-hydroxy-2-cyclohexen-one-carboxylate  (intracellular)
   Genes: MetaCyc_GHB0_574_MONOMER

659. MNXR22022_i, EC 3.1.1.1
   H2O + benzyl-6-hydroxy-2-cyclohexene-on-oyl <=> H(+) + benzyl alcohol + 6-hydroxy-2-cyclohexen-one-carboxylate  (intracellular)
   Genes: MetaCyc_GHB0_574_MONOMER

660. MNXR22400_i
   cyclic- 3,4-O-oxalyl-L-threonate <=> cyclic-2,3-O-oxalyl-L-threonate  (intracellular)

661. MNXR22398_i
   2,3-diketogulonate <=> 2-carboxy-L-xylonolactone  (intracellular)

662. MNXR22399_i
   H2O + 2-carboxy-L-xylonolactone <=> H(+) + 2-carboxy-L-threo-pentonate  (intracellular)

663. RXN-14006
   S-methyl-5-thio-D-ribulose 1-phosphate(2-) <=> 1-methylthio-xylulose 5-phosphate: C6H11O7PS  (intracellular)

664. MNXR19906_i, EC 3.4.21.88
   cleaved repressor LexA <=> repressor LexA  (intracellular)
   Genes: MetaCyc_GHB0_2172_MONOMER

665. MNXR56026_i, EC 6.3.2.-
   H(+) + UDP-N-acetylmuramoyl-L-alanyl-D-gamma-glutamyl-meso-2,6-diaminoheptanedioate(4-) + ADP + phosphate <=> ATP + UDP-N-acetyl-alpha-D-muramate + L-Ala-D-Glu-meso-A2pm  (intracellular)
   Genes: MetaCyc_GHB0_3527_MONOMER

666. MNXR23441_i
   6 H(+) + 5-hydroxy-6-methylpyridine-3,4-dicarboxylate <=> 5-formyl-3-hydroxy-2-methylpyidine-4-carboxylate + H2O  (intracellular)

667. MNXR23442_i
   H(+) + 4-pyridoxate <=> 5-formyl-3-hydroxy-2-methylpyidine-4-carboxylate  (intracellular)

668. MNXR62209_i, EC 3.1.1.1
   H2O + methyl (-)-jasmonate <=> H(+) + methanol + jasmonate  (intracellular)
   Genes: MetaCyc_GHB0_574_MONOMER

669. MNXR24752_i, EC 3.1.1.1
   H(+) + methanol + salicylate <=> methyl salicylate + H2O  (intracellular)
   Genes: MetaCyc_GHB0_574_MONOMER

670. MNXR21002_i, EC 3.1.1.1
   H(+) + methanol + indole-3-acetate <=> methyl indole-3-acetate + H2O  (intracellular)
   Genes: MetaCyc_GHB0_574_MONOMER

671. MNXR63326_i
   H2O + 1D-myo-inositol (2) monophosphate <=> myo-inositol + phosphate  (intracellular)

672. MNXR37344_i, EC 3.1.3.25
   H2O + myo-inositol monophosphate <=> myo-inositol + phosphate  (intracellular)
   Genes: MetaCyc_GHB0_2605_MONOMER or MetaCyc_GHB0_3521_MONOMER

673. MNXR58022_i, EC 3.1.3.25
   H2O + 1D-myo-inositol 6-phosphate(2-) <=> myo-inositol + phosphate  (intracellular)

674. MNXR62244_i, EC 3.1.3.25
   myo-inositol + phosphate <=> 1D-myo-inositol (5)-monophosphate + H2O  (intracellular)

675. MNXR48354_i, EC 5.4.99.12
   a tRNA pseudouridine38-40 <=> a tRNA uridine38-40  (intracellular)
   Genes: MetaCyc_GHB0_1174_MONOMER or MetaCyc_GHB0_1383_MONOMER or MetaCyc_GHB0_412_MONOMER or MetaCyc_GHB0_2352_MONOMER

676. MNXR61487_i, EC 2.1.1.63
   a DNA containing 6-O-methylguanine + peptidyl-cysteine <=> DNA (without 6-O-methylguanine) + a protein-S-methyl-L-cysteine  (intracellular)
   Genes: MetaCyc_GHB0_1038_MONOMER or MetaCyc_GHB0_3472_MONOMER or MetaCyc_GHB0_3589_MONOMER

677. MNXR19648_i, EC 3.1.21.2
   an AP(apurinic or apyrimidinic) site created by glycosylic bond cleavage <=> AP site removed from DNA  (intracellular)
   Genes: MetaCyc_GHB0_1115_MONOMER

678. MNXR21330_i, EC 4.2.1.17
   H2O + 4-coumaroyl-CoA <=> 3-(4-hydroxyphenyl)-3-hydroxy-propionyl-CoA  (intracellular)
   Genes: MetaCyc_GHB0_2030_MONOMER or MetaCyc_GHB0_2215_MONOMER or MetaCyc_GHB0_2237_MONOMER or MetaCyc_GHB0_3855_MONOMER

679. MNXR62919_i, EC 3.1.3.27
   H2O + phosphatidylglycerophosphate (1-octadecenoyl(9Z), 2-palmitoyl) <=> phosphate + 1-18:1-2-16:0-phosphatidylglycerol  (intracellular)
   Genes: MetaCyc_GHB0_3735_MONOMER

680. MNXR24324_i, EC 3.1.13.1
   AMP + RNase II substrate with no poly-A tail <=> RNase II poly-A substrate mRNA  (intracellular)
   Genes: MetaCyc_GHB0_1449_MONOMER

681. D-arabinose-5-phosphate aldose-ketose-isomerase, EC 5.3.1.13
   D-arabinose 5-phosphate <=> D-ribulose 5-phosphate(2-)  (intracellular)
   Genes: MetaCyc_GHB0_4246_MONOMER
   KEGG R01530

682. MNXR63871_i
   ADP + single-stranded DNA + phosphate <=> a supercoiled duplex DNA + ATP  (intracellular)
   Genes: MetaCyc_GHB0_87_MONOMER or MetaCyc_GHB0_106_MONOMER or MetaCyc_GHB0_890_MONOMER or MetaCyc_GHB0_1345_MONOMER or MetaCyc_GHB0_1358_MONOMER or MetaCyc_GHB0_2074_MONOMER or MetaCyc_GHB0_2144_MONOMER or MetaCyc_GHB0_3507_MONOMER or MetaCyc_GHB0_4043_MONOMER or MetaCyc_GHB0_4518_MONOMER

683. MNXR19655_i, EC 3.1.22.4
   DNA combined with exogenous DNA to form a recombinational junction <=> resolution of recombinational junction formation of two intact strands  (intracellular)
   Genes: MetaCyc_GHB0_1019_MONOMER

684. MNXR23435_i, EC 3.1.3.1
   ethanol + phosphate <=> ethyl phosphate(2-) + H2O  (intracellular)
   Genes: MetaCyc_GHB0_3844_MONOMER

685. MNXR20632_i, EC 2.7.11.5
   a phosphorylated isocitrate dehydrogenase + ADP <=> an isocitrate dehydrogenase + ATP  (intracellular)
   Genes: MetaCyc_GHB0_1858_MONOMER

686. MNXR61951_i, EC 2.4.1.-
   H(+) + dTDP + alpha-D-FucNAc4-(1->4)-beta-D-ManNAcA-(1->4)-D-GlcNAc-undecaprenyl diphosphate <=> beta-D-ManNAcA-(1->4)-alpha-D-GlcNAc-1-diphospho-ditrans,octacis-undecaprenol + dTDP-4-acetamido-4,6-dideoxy-D-galactose  (intracellular)

687. MNXR22554_i, EC 3.5.3.1
   H(+) + urea + L-canaline <=> L-canavanine + H2O  (intracellular)
   Genes: MetaCyc_GHB0_1281_MONOMER or MetaCyc_GHB0_4285_MONOMER

688. MNXR61873_i, EC 3.1.1.29
   H2O + N-substituted aminoacyl-tRNA <=> an N-substituted amino acid + polynucleotide  (intracellular)
   Genes: MetaCyc_GHB0_128_MONOMER

689. L-Leucyl-tRNA:protein leucyltransferase, EC 2.3.2.6
   Leu-tRNA(Leu) + protein polypeptide chain <=> L-leucyl-protein + polynucleotide  (intracellular)
   Genes: MetaCyc_GHB0_846_MONOMER
   KEGG R03813

690. MNXR19561_i, EC 2.7.10.1, 2.7.10.2
   H(+) + ADP + a protein-L-tyrosine phosphate <=> ATP + a [protein]-L-tyrosine  (intracellular)
   Genes: MetaCyc_GHB0_2773_MONOMER or MetaCyc_GHB0_4467_MONOMER

691. MNXR20666_i, EC 3.1.3.48
   H2O + a protein-L-tyrosine phosphate <=> a [protein]-L-tyrosine + phosphate  (intracellular)
   Genes: MetaCyc_GHB0_2210_MONOMER or MetaCyc_GHB0_4018_MONOMER or MetaCyc_GHB0_4078_MONOMER or MetaCyc_GHB0_4469_MONOMER

692. MNXR62606_i, EC 3.1.1.29
   H2O + Asn-tRNA(Asn) <=> 2 H(+) + L-asparagine zwitterion + tRNA(Asn)  (intracellular)
   Genes: MetaCyc_GHB0_128_MONOMER

693. MNXR49662_i, EC 3.2.1.4
   cellodextrin <=> cellulose + H2O  (intracellular)
   Genes: MetaCyc_GHB0_140_MONOMER or MetaCyc_GHB0_1850_MONOMER or MetaCyc_GHB0_3080_MONOMER or MetaCyc_GHB0_4458_MONOMER

694. MNXR63873_i, EC 2.7.7.-
   single-stranded DNA <=> a short RNA Segment  (intracellular)
   Genes: MetaCyc_GHB0_762_MONOMER

695. MNXR62032_i, EC 5.1.99.1
   (S)-methylmalonyl-CoA <=> (R)-methylmalonyl-CoA  (intracellular)
   Genes: MetaCyc_GHB0_4257_MONOMER

696. MNXR24216_i, EC 3.2.2.20
   3-methyladenine + a DNA containing a purinic site <=> a DNA with alkylated adenine + H2O  (intracellular)
   Genes: MetaCyc_GHB0_1743_MONOMER

697. aryl-sulfate sulfohydrolase, EC 3.1.6.1
   H(+) + phenol + sulfate <=> aryl sulfate + H2O  (intracellular)
   Genes: MetaCyc_GHB0_185_MONOMER
   KEGG R01243

698. RXN-14026
   CMP + H2O <=> cytidine + phosphate  (intracellular)
   Genes: MetaCyc_GHB0_806_MONOMER or MetaCyc_GHB0_2011_MONOMER

699. MNXR9565_i, EC 1.14.11.34
   H(+) + H2O + guanidine + (S)-1-pyrroline-5-carboxylate <=> H(+) + N(omega)-hydroxyarginine  (intracellular)

700. MNXR61653_i, EC 3.1.26.11
   H2O + a tRNA precursor <=> mature tRNA + a single-stranded oligoribonucleotide  (intracellular)
   Genes: MetaCyc_GHB0_432_MONOMER or MetaCyc_GHB0_1582_MONOMER

701. ATP:1,6-anhydro-N-acetylmuramate 6-phosphotransferase, EC 2.7.1.170
   H2O + 1,6-anhydro-N-acetyl-beta-muramate + ATP <=> H(+) + N-acetyl-beta-muramate 6-phosphate + ADP  (intracellular)
   KEGG R09640

702. MNXR24206_i, EC 2.7.7.-
   an insertion sequence element IS30 <=> an insertion sequence IS30 with integrated transposon  (intracellular)
   Genes: MetaCyc_GHB0_495_MONOMER

703. MNXR20792_i
   (S)-4,5-dihydroxypentane-2,3-dione <=> (2S,4S)-2-methyl-2,4-dihydroxydihydrofuran-3-one  (intracellular)

704. MNXR20794_i
   H2O + (2S,4S)-2-methyl-2,4-dihydroxydihydrofuran-3-one <=> (2S,4S)-2-methyl-2,3,3,4-tetrahydroxytetrahydrofuran  (intracellular)

705. MNXR2316_i, EC 6.3.3.2
   (6R)-5,10-methenyltetrahydrofolate + ADP + phosphate <=> (6S)-5-formyltetrahydrofolate(2-) + ATP  (intracellular)
   Genes: MetaCyc_GHB0_1110_MONOMER

706. MNXR20037_i, EC 5.3.3.14
   a cis-Δ3-decenoyl-[acp] <=> a trans-Δ2-decenoyl-[acp]  (intracellular)

707. MNXR62124_i
   (S)-4,5-dihydroxypentane-2,3-dione <=> (2R,4S)-2-methyl-2,4-dihydroxydihydrofuran-3-one  (intracellular)

708. MNXR62125_i
   H2O + (2R,4S)-2-methyl-2,4-dihydroxydihydrofuran-3-one <=> (2R,4S)-2-methyltetrahydrofuran-2,3,3,4-tetrol  (intracellular)

709. MNXR20312_i
   a protein with oxidized disulfide bonds <=> a protein with reduced sulfide groups  (intracellular)
   Genes: MetaCyc_GHB0_11_MONOMER or MetaCyc_GHB0_3755_MONOMER or MetaCyc_GHB0_4119_MONOMER or MetaCyc_GHB0_4224_MONOMER

710. MNXR61477_i, EC 3.8.1.10, 3.8.1.2
   H2O + an (S)-2-haloacid <=> (R)-2-hydroxyacid + halide  (intracellular)
   Genes: MetaCyc_GHB0_711_MONOMER or MetaCyc_GHB0_2680_MONOMER or MetaCyc_GHB0_3924_MONOMER

711. beta-Lactamhydrolase, EC 3.5.2.6
   beta-lactam + H2O <=> a substituted β-amino acid  (intracellular)
   Genes: MetaCyc_GHB0_56_MONOMER or MetaCyc_GHB0_104_MONOMER or MetaCyc_GHB0_803_MONOMER or MetaCyc_GHB0_1136_MONOMER or MetaCyc_GHB0_1596_MONOMER or MetaCyc_GHB0_1616_MONOMER or MetaCyc_GHB0_1650_MONOMER or MetaCyc_GHB0_2087_MONOMER or MetaCyc_GHB0_2116_MONOMER or MetaCyc_GHB0_3095_MONOMER or MetaCyc_GHB0_3528_MONOMER or MetaCyc_GHB0_3614_MONOMER or MetaCyc_GHB0_3834_MONOMER or MetaCyc_GHB0_4428_MONOMER or MetaCyc_GHB0_373_MONOMER
   KEGG R03743

712. MNXR24228_i, EC 3.5.1.28
   GlcNAc-1,6-anhMurNAc-L-Ala-γ-D-Glu-DAP-D-Ala + H2O <=> N-acetyl-β-D-glucosamine(anhydrous)-N-acetylmuramate + L-alanyl-gamma-D-glutamyl-meso-diaminopimelate-D-alanine  (intracellular)
   Genes: MetaCyc_GHB0_2185_MONOMER or MetaCyc_GHB0_3495_MONOMER

713. MNXR62102_i, EC 2.5.1.17
   ATP + cob(I)yrinate a,c-diamide <=> adenosylcob(III)yrinate a,c-diamide + triphosphate(4-)  (intracellular)
   Genes: MetaCyc_GHB0_3611_MONOMER

714. MNXR20028_i, EC 4.2.99.18
   a 3'-terminal unsaturated sugar + a 5'-phosphopolynucleotide <=> a DNA containing abasic site  (intracellular)
   Genes: MetaCyc_GHB0_290_MONOMER or MetaCyc_GHB0_1806_MONOMER or MetaCyc_GHB0_3733_MONOMER

715. MNXR63918_i, EC 3.1.2.-
   H2O + 3-trans,5-cis-tetradecadienoyl-CoA <=> H(+) + CoA + 3-trans,5-cis-tetradecadienoate  (intracellular)

716. MNXR63919_i
   3-trans,5-cis-tetradecadienoyl-CoA <=> 2-trans,5-cis-tetradecadienoyl-CoA  (intracellular)

717. MNXR24269_i
   H2O + 2-trans,5-cis-tetradecadienoyl-CoA <=> 3-hydroxy-5-cis-tetradecenoyl-CoA  (intracellular)
   Genes: MetaCyc_GHB0_2030_MONOMER or MetaCyc_GHB0_2215_MONOMER or MetaCyc_GHB0_2237_MONOMER or MetaCyc_GHB0_3855_MONOMER

718. MNXR24138_i, EC 4.2.99.18
   a DNA containing a apyrimidinic site <=> a damaged DNA pyrimidine  (intracellular)
   Genes: MetaCyc_GHB0_290_MONOMER or MetaCyc_GHB0_1806_MONOMER or MetaCyc_GHB0_3733_MONOMER

719. MNXR19964_i, EC 3.5.1.98
   N(6)-acetyl-L-lysine zwitterion + a deacetylated histone <=> an acetylated histone  (intracellular)
   Genes: MetaCyc_GHB0_3523_MONOMER or MetaCyc_GHB0_3571_MONOMER

720. MNXR49336_i, EC 5.2.1.8
   peptidylproline (ω = 180) <=> peptidylproline (ω = 0)  (intracellular)
   Genes: MetaCyc_GHB0_1371_MONOMER or MetaCyc_GHB0_1822_MONOMER or MetaCyc_GHB0_2231_MONOMER or MetaCyc_GHB0_3210_MONOMER or MetaCyc_GHB0_3532_MONOMER or MetaCyc_GHB0_3721_MONOMER or MetaCyc_GHB0_4528_MONOMER or MetaCyc_GHB0_4529_MONOMER or MetaCyc_GHB0_4530_MONOMER or MetaCyc_GHB0_2230_MONOMER

721. MNXR20475_i, EC 2.7.1.95
   H(+) + a kanamycin-3-phosphate + ADP <=> kanamycins + ATP  (intracellular)
   Genes: MetaCyc_GHB0_3818_MONOMER

722. MNXR24190_i, EC 6.5.1.-
   a 3' half-tRNA molecule with a hydroxyl on its 5' end <=> a ligated tRNA  (intracellular)
   Genes: MetaCyc_GHB0_4129_MONOMER

723. MNXR24087_i, EC 3.1.3.-
   H2O + a protein L-serine phosphate <=> a [protein]-L-serine + phosphate  (intracellular)
   Genes: MetaCyc_GHB0_776_MONOMER or MetaCyc_GHB0_975_MONOMER or MetaCyc_GHB0_3805_MONOMER

724. MNXR61838_i, EC 5.99.1.3
   ATP + double-stranded DNA <=> a negatively supercoiled DNA + ADP + phosphate  (intracellular)
   Genes: MetaCyc_GHB0_4_MONOMER or MetaCyc_GHB0_2970_MONOMER or MetaCyc_GHB0_2971_MONOMER or MetaCyc_GHB0_4541_MONOMER

725. MNXR20040_i, EC 5.99.1.2
   a negatively supercoiled DNA <=> a relaxed DNA  (intracellular)
   Genes: MetaCyc_GHB0_2832_MONOMER

726. MNXR36219_i, EC 2.7.1.145
   2'-deoxynucleoside 5'-phosphate (0) + ADP <=> ATP + deoxyribonucleoside  (intracellular)
   Genes: MetaCyc_GHB0_3797_MONOMER

727. MNXR22478_i, EC 3.2.1.1
   starch + H2O <=> a large-branched glucan  (intracellular)
   Genes: MetaCyc_GHB0_555_MONOMER or MetaCyc_GHB0_3034_MONOMER or MetaCyc_GHB0_4317_MONOMER or MetaCyc_GHB0_4328_MONOMER

728. BIOMASS_REACTION
   glycine + L-tyrosine zwitterion + L-aspartate(1-) + L-lysinium(1+) + L-threonine zwitterion + L-isoleucine zwitterion + L-leucine zwitterion + L-valine zwitterion + L-argininium(1+) + L-asparagine zwitterion + glutamate(1-) + L-glutamine zwitterion + L-proline + L-histidine zwitterion + L-alanine zwitterion + L-serine + L-cysteine zwitterion + L-methionine zwitterion + L-phenylalanine + L-tryptophan zwitterion + AMP + GMP(3-) + CMP + UMP(2-) + dAMP + dGMP(2-) + dCMP(2-) + dTMP + glycogen + ATP => ADP + phosphate + biomass  (biomass)

729. Phosphoprotein phosphohydrolase, EC 3.1.3.16
   H2O + a phosphoprotein <=> protein polypeptide chain + phosphate  (intracellular)
   Genes: MetaCyc_GHB0_2210_MONOMER or MetaCyc_GHB0_4018_MONOMER
   KEGG R00164

730. ATP:protein phosphotransferase, EC 2.7.1.13, 2.7.11.1, 2.7.11.10, 2.7.11.11, 2.7.11.12, 2.7.11.13, 2.7.11.17, 2.7.11.21, 2.7.11.22, 2.7.11.24, 2.7.11.25, 2.7.11.30, 2.7.11.8, 2.7.11.9, 2.7.12.1, 2.7.12.2
   ATP + protein polypeptide chain <=> a phosphoprotein + ADP  (intracellular)
   Genes: MetaCyc_GHB0_124_MONOMER or MetaCyc_GHB0_155_MONOMER or MetaCyc_GHB0_231_MONOMER or MetaCyc_GHB0_1112_MONOMER or MetaCyc_GHB0_1142_MONOMER or MetaCyc_GHB0_1204_MONOMER or MetaCyc_GHB0_1405_MONOMER or MetaCyc_GHB0_1770_MONOMER or MetaCyc_GHB0_1864_MONOMER or MetaCyc_GHB0_2062_MONOMER or MetaCyc_GHB0_2064_MONOMER or MetaCyc_GHB0_2163_MONOMER or MetaCyc_GHB0_2346_MONOMER or MetaCyc_GHB0_2667_MONOMER or MetaCyc_GHB0_2933_MONOMER or MetaCyc_GHB0_3704_MONOMER or MetaCyc_GHB0_3763_MONOMER or MetaCyc_GHB0_3813_MONOMER or MetaCyc_GHB0_3853_MONOMER or MetaCyc_GHB0_3986_MONOMER or MetaCyc_GHB0_4280_MONOMER or MetaCyc_GHB0_3073_MONOMER
   KEGG R00162